Alternate Carbon Metabolism in Pantoea dispersa
Subsystem of Pantoea.dispersa_10_model (LanCong07/maize), a genome-scale metabolic model of Pantoea dispersa. It holds 35 reactions and 9 genes.
The model file names no subsystems; reactions are grouped by the subsystem or pathway that their identifiers have in BiGG, VMH, KEGG or MetaCyc, so a group may be only a fragment of its pathway.

1. Alcohol dehydrogenase (glycerol) (ALCD19), EC 1.1.1.21, 1.1.1.72
   D-Glyceraldehyde + H+ + NADH <-> Glycerol + NAD+  (cytosol)
   Genes: bin2_SPAdes_re_assembly_contigs_fa_13

2. Deoxyribose-phosphate aldolase (DRPA), EC 4.1.2.4
   2-Deoxy-D-ribose 5-phosphate -> Acetaldehyde + Glyceraldehyde 3-phosphate  (cytosol)

3. Aldehyde dehydrogenase (acetaldehyde, NAD) (ALDD2x), EC 1.2.1.3, 1.2.1.5
   Acetaldehyde + H2O + NAD+ -> Acetate + 2 H+ + NADH  (cytosol)
   Genes: bin2_SPAdes_re_assembly_contigs_fa_51

4. Aldehyde dehydrogenase (acetaldehyde, NADP) (ALDD2y), EC 1.2.1.-, 1.2.1.4, 1.2.1.5
   Acetaldehyde + H2O + NADP+ -> Acetate + 2 H+ + NADPH  (cytosol)
   Genes: bin2_SPAdes_re_assembly_contigs_fa_51

5. 2-dehydro-3-deoxy-6-phosphogalactonate aldolase (DDPGALA), EC 4.1.2.21, 4.1.2.55
   2-Dehydro-3-deoxy-D-galactonate 6-phosphate <-> Glyceraldehyde 3-phosphate + Pyruvate  (cytosol)

6. Methylisocitrate lyase (MCITL2), EC 4.1.3.30
   Methylisocitrate <-> Pyruvate + Succinate  (cytosol)

7. Propanoyl-CoA: succinate CoA-transferase (PPCSCT), EC 2.8.3.1
   Propanoyl-CoA + Succinate -> Propionate (n-C3:0) + Succinyl-CoA  (cytosol)

8. Acetate-CoA ligase (ADP-forming) (ACCOAL), EC 6.2.1.13
   ATP + CoA + Propionate (n-C3:0) -> ADP + Phosphate + Propanoyl-CoA  (cytosol)
   Genes: bin2_SPAdes_re_assembly_contigs_fa_29

9. 2-methylcitrate synthase (MCITS), EC 2.3.3.5
   H2O + Oxaloacetate + Propanoyl-CoA -> 2-Methylcitrate + CoA + H+  (cytosol)

10. 2-methylcitrate dehydratase (MCITD), EC 4.2.1.79
   2-Methylcitrate -> Cis-2-Methylaconitate + H2O  (cytosol)

11. 2-methylisocitrate dehydratase (MICITDr), EC 4.2.1.99
   Cis-2-Methylaconitate + H2O <-> Methylisocitrate  (cytosol)
   Genes: bin2_SPAdes_re_assembly_contigs_fa_11

12. Galactonate dehydratase (GALCTND), EC 4.2.1.140, 4.2.1.6
   D-Galactonate -> 2-Dehydro-3-deoxy-D-galactonate + H2O  (cytosol)

13. 2-dehydro-3-deoxygalactonokinase (DDGALK), EC 2.7.1.178, 2.7.1.58
   2-Dehydro-3-deoxy-D-galactonate + ATP -> 2-Dehydro-3-deoxy-D-galactonate 6-phosphate + ADP + H+  (cytosol)

14. A-galactosidase (melibiose) (GALS3), EC 3.2.1.22
   H2O + Melibiose -> D-Galactose + D-Glucose  (cytosol)
   Genes: bin2_SPAdes_re_assembly_contigs_fa_5

15. Galactokinase (GALKr), EC 2.7.1.6
   ATP + D-Galactose <-> ADP + Alpha-D-Galactose 1-phosphate + H+  (cytosol)

16. Glycine transaminase (GLYTA), EC 2.6.1.4, 2.6.1.44
   L-Glutamate + Glyoxylate -> 2-Oxoglutarate + Glycine  (cytosol)

17. B-galactosidase (LACZpp), EC 3.2.1.108, 3.2.1.23
   H2O + Lactose -> D-Galactose + D-Glucose  (periplasm)
   Genes: bin2_SPAdes_re_assembly_contigs_fa_9

18. Maltodextrin glucosidase (maltoheptaose) (MLTG5), EC 3.2.1.20
   H2O + Maltoheptaose -> D-Glucose + Maltohexaose  (cytosol)
   Genes: bin2_SPAdes_re_assembly_contigs_fa_5

19. Maltodextrin glucosidase (maltohexaose) (MLTG4), EC 3.2.1.20
   H2O + Maltohexaose -> D-Glucose + Maltopentaose  (cytosol)
   Genes: bin2_SPAdes_re_assembly_contigs_fa_5

20. Maltodextrin glucosidase (maltopentaose) (MLTG3), EC 3.2.1.20, 3.2.1.74
   H2O + Maltopentaose -> D-Glucose + Maltotetraose  (cytosol)
   Genes: bin2_SPAdes_re_assembly_contigs_fa_5

21. Maltodextrin glucosidase (maltotetraose) (MLTG2)
   H2O + Maltotetraose -> D-Glucose + Maltotriose  (cytosol)
   Genes: bin2_SPAdes_re_assembly_contigs_fa_5

22. Amylomaltase (maltotriose) (AMALT1), EC 2.4.1.25
   Maltose + Maltotriose -> D-Glucose + Maltotetraose  (cytosol)

23. Maltodextrin phosphorylase (maltopentaose) (MLTP1), EC 2.4.1.1
   Maltopentaose + Phosphate <-> D-Glucose 1-phosphate + Maltotetraose  (cytosol)
   Genes: bin2_SPAdes_re_assembly_contigs_fa_14

24. Maltodextrin phosphorylase (maltohexaose) (MLTP2), EC 2.4.1.1
   Maltohexaose + Phosphate <-> D-Glucose 1-phosphate + Maltopentaose  (cytosol)
   Genes: bin2_SPAdes_re_assembly_contigs_fa_14

25. Maltodextrin phosphorylase (maltoheptaose) (MLTP3), EC 2.4.1.1
   Maltoheptaose + Phosphate <-> D-Glucose 1-phosphate + Maltohexaose  (cytosol)
   Genes: bin2_SPAdes_re_assembly_contigs_fa_14

26. Maltodextrin glucosidase (maltotriose) (MLTG1), EC 3.2.1.20
   H2O + Maltotriose -> D-Glucose + Maltose  (cytosol)
   Genes: bin2_SPAdes_re_assembly_contigs_fa_5

27. 2-Oxobutanoate formate lyase (OBTFL), EC 2.3.1.54
   2-Oxobutanoate + CoA -> Formate + Propanoyl-CoA  (cytosol)
   Genes: bin2_SPAdes_re_assembly_contigs_fa_10

28. Ring 1,2-phenylacetyl-CoA epoxidase (NADPH) (PACCOAE)
   H+ + NADPH + O2 + Phenylacetyl-CoA -> H2O + NADP+ + Ring 1,2-epoxyphenylacetyl-CoA  (cytosol)

29. Ring 1,2-epoxyphenylacetyl-CoA isomerase (oxepin-CoA forming) (REPHACCOAI)
   Ring 1,2-epoxyphenylacetyl-CoA <-> 2-oxepin-2(3H)-ylideneacetyl-CoA  (cytosol)

30. Oxepin-CoA hydrolase/ 3-oxo-5,6-dehydrosuberyl-CoA semialdehyde dehydrogenase (NADP+) (OXCOAHDH)
   2-oxepin-2(3H)-ylideneacetyl-CoA + 2 H2O + NADP+ -> 3-oxo-5,6-dehydrosuberyl-CoA + 2 H+ + NADPH  (cytosol)

31. 3-oxo-5,6-dehydrosuberyl-CoA thiolase (OXDHCOAT), EC 2.3.1.223
   3-oxo-5,6-dehydrosuberyl-CoA + CoA -> 2,3-dehydroadipyl-CoA + Acetyl-CoA  (cytosol)

32. 2,3-dehydroadipyl-CoA hydratase (DHACOAH), EC 4.2.1.17
   2,3-dehydroadipyl-CoA + H2O <-> (3S)-3-Hydroxyadipyl-CoA  (cytosol)
   Genes: bin2_SPAdes_re_assembly_contigs_fa_53

33. 3-hydroxyadipyl-CoA dehydrogenase (NAD+) (HADPCOADH3), EC 1.1.1.157, 1.1.1.35
   (3S)-3-Hydroxyadipyl-CoA + NAD+ <-> H+ + NADH + 3-Oxoadipyl-CoA  (cytosol)

34. Ribulose-5-Phosphate Phosphatase (RU5PP)
   H2O + D-Ribulose 5-phosphate -> Phosphate + D-Ribulose  (cytosol)

35. UDPglucose 4-epimerase (UDPG4E), EC 5.1.3.2
   UDPglucose <-> UDPgalactose  (cytosol)